modelPP_Humantransferin (edkerk/pcSecYeastSpecies): Reactions with no subsystem (part 53 of 128)
Organism: Komagataella phaffii GS115
18083 reactions and 849 genes.

8830. PAS chr3 0483 M8 GLNG Golgi N linked glycosylation II sec Mnn2pA complex (PAS_chr3_0483_GLNG_Golgi_N_linked_glycosylation_II_sec_Mnn2pA_complex)
   0.2 GDP-D-mannose + PAS_chr3_0483_M8_GNG_G3 → 0.2 GDP + PAS_chr3_0483_M8_GNG_G4  (Golgi)

8831. PAS_chr3_0483_M8_GNG_G4 Mature (PAS_chr3_0483_Mature)
   PAS_chr3_0483_M8_GNG_G4 → PAS_chr3_0483_M8_GNG_G4_mature  (Golgi)

8832. PAS chr3 0483 M8 GLNG Golgi N linked glycosylation II sec Mnn2pB complex (PAS_chr3_0483_GLNG_Golgi_N_linked_glycosylation_II_sec_Mnn2pB_complex)
   0.2 GDP-D-mannose + PAS_chr3_0483_M8_GNG_G3 → 0.2 GDP + PAS_chr3_0483_M8_GNG_G4  (Golgi)

8833. PAS chr3 0483 M8 GLNG Golgi N linked glycosylation II sec Mnn2pC complex (PAS_chr3_0483_GLNG_Golgi_N_linked_glycosylation_II_sec_Mnn2pC_complex)
   0.2 GDP-D-mannose + PAS_chr3_0483_M8_GNG_G3 → 0.2 GDP + PAS_chr3_0483_M8_GNG_G4  (Golgi)

8834. PAS_chr3_0515_degradation_misfolding_c
   PAS_chr3_0515_misfolding → PAS_chr3_0515_subunit  (cytoplasm)

8835. r_PAS_chr3_0515_subunit_degradation
   573 H2O + 573 ATP + PAS_chr3_0515_subunit → 573 H+ + 573 Phosphate + 16 L-Glutamine + 30 L-Glutamate + 573 ADP + 16 L-Methionine + 25 L-Serine + 29 L-Alanine + 37 L-Aspartate + 25 Glycine + 20 L-Asparagine + 24 L-Arginine + 13 L-Tryptophan + 22 L-Phenylalanine + 26 L-Lysine + 21 L-Tyrosine + 14 L-Threonine + 34 L-Leucine + 18 L-Histidine + 32 L-Valine + 24 L-Proline + 16 L-Isoleucine  (cytoplasm)

8836. PAS chr3 0515 M8 GLNG Golgi N linked glycosylation I sec Och1p complex (PAS_chr3_0515_GLNG_Golgi_N_linked_glycosylation_I_sec_Och1p_complex)
   GDP-D-mannose + PAS_chr3_0515_M8 → GDP + PAS_chr3_0515_M8_GNG_G1  (Golgi)

8837. PAS chr3 0515 M8 GLNG Golgi N linked glycosylation II sec MPOLI complex (PAS_chr3_0515_GLNG_Golgi_N_linked_glycosylation_II_sec_MPOLI_complex)
   1.8 GDP-D-mannose + PAS_chr3_0515_M8_GNG_G1 → 1.8 GDP + PAS_chr3_0515_M8_GNG_G2  (Golgi)

8838. PAS chr3 0515 M8 GLNG Golgi N linked glycosylation III sec MPoLII complex (PAS_chr3_0515_GLNG_Golgi_N_linked_glycosylation_III_sec_MPoLII_complex)
   6 GDP-D-mannose + PAS_chr3_0515_M8_GNG_G2 → 6 GDP + PAS_chr3_0515_M8_GNG_G3  (Golgi)

8839. PAS chr3 0515 M8 GLNG Golgi N linked glycosylation II sec Mnn2pA complex (PAS_chr3_0515_GLNG_Golgi_N_linked_glycosylation_II_sec_Mnn2pA_complex)
   0.2 GDP-D-mannose + PAS_chr3_0515_M8_GNG_G3 → 0.2 GDP + PAS_chr3_0515_M8_GNG_G4  (Golgi)

8840. PAS_chr3_0515_M8_GNG_G4 Mature (PAS_chr3_0515_Mature)
   PAS_chr3_0515_M8_GNG_G4 → PAS_chr3_0515_M8_GNG_G4_mature  (Golgi)

8841. PAS chr3 0515 M8 GLNG Golgi N linked glycosylation II sec Mnn2pB complex (PAS_chr3_0515_GLNG_Golgi_N_linked_glycosylation_II_sec_Mnn2pB_complex)
   0.2 GDP-D-mannose + PAS_chr3_0515_M8_GNG_G3 → 0.2 GDP + PAS_chr3_0515_M8_GNG_G4  (Golgi)

8842. PAS chr3 0515 M8 GLNG Golgi N linked glycosylation II sec Mnn2pC complex (PAS_chr3_0515_GLNG_Golgi_N_linked_glycosylation_II_sec_Mnn2pC_complex)
   0.2 GDP-D-mannose + PAS_chr3_0515_M8_GNG_G3 → 0.2 GDP + PAS_chr3_0515_M8_GNG_G4  (Golgi)

8843. PAS_chr3_0538 folding into n (PAS_chr3_0538_folding_n)
   PAS_chr3_0538_peptide → PAS_chr3_0538_folding  (nucleus)

8844. PAS_chr3_0538 Misfolding (PAS_chr3_0538_misfold_n)
   PAS_chr3_0538_folding → PAS_chr3_0538_misfolding  (nucleus)

8845. PAS_chr3_0538 Misfolding (PAS_chr3_0538_degradation_misfolding_n)
   PAS_chr3_0538_misfolding → PAS_chr3_0538_subunit  (nucleus)

8846. PAS chr3 0685 ERAD misfold sec Kar2p complex (PAS_chr3_0685_misfold_ERAD_sec_Kar2p_complex)
   5 ATP + 5 H2O + PAS_chr3_0685 → 5 ADP + 5 Phosphate + 5 H+ + PAS_chr3_0685_misf  (endoplasmic reticulum)

8847. PAS_chr3_0685_ERAD2B
   PAS_chr3_0685_misf → PAS_chr3_0685_misf_G1  (endoplasmic reticulum)

8848. PAS_chr3_0685_ER no real function3 (PAS_chr3_0685_ERAD3B)
   PAS_chr3_0685_misf_G1 → PAS_chr3_0685_misf_G2  (endoplasmic reticulum)

8849. PAS_chr3_0685_ER no real function4 (PAS_chr3_0685_ERAD4B)
   PAS_chr3_0685_misf_G2 → PAS_chr3_0685_misf_G3  (endoplasmic reticulum)

8850. PAS chr3 0685 GPImisfoldII (PAS_chr3_0685_ERAD5B)
   PAS_chr3_0685_misf_G3 → PAS_chr3_0685_misf_G4  (endoplasmic reticulum)

8851. PAS chr3 0685 sec Ubc6p Ubc7p Hrd1p Hrd3p Der1p complex (PAS_chr3_0685_ERADM_sec_Ubc6p_Ubc7p_Hrd1p_Hrd3p_Der1p_complex)
   PAS_chr3_0685_misf_G4 → PAS_chr3_0685_misf_G5  (endoplasmic reticulum)

8852. PAS_chr3_0685_ERADM2_sec_Ubc6p_Ubc7p_Doa10p_complex
   PAS_chr3_0685_misf_G4 → PAS_chr3_0685_misf_G5  (endoplasmic reticulum)

8853. PAS_chr3_0685_cycle_accumulation
   PAS_chr3_0685_misf → PAS_chr3_0685_misf2  (endoplasmic reticulum)

8854. PAS chr3 0685 cycle accumulation sec acc kar2p complex (PAS_chr3_0685_cycle_accumulation_sec_acc_Kar2p_complex)
   50 ATP + 50 H2O + PAS_chr3_0685_misf2 → 50 ADP + 50 Phosphate + 50 H+ + PAS_chr3_0685_misfolding_acc  (endoplasmic reticulum)

8855. PAS chr3 0685 ERAD sec Dsk2p Rad23p Uba1p complex (PAS_chr3_0685_ERAD7C_sec_Dsk2p_Rad23p_Uba1p_complex)
   PAS_chr3_0685_misf_G6 → PAS_chr3_0685_misfolding  (cytoplasm)

8856. PAS_chr3_0685_degradation_misfolding_c
   PAS_chr3_0685_misfolding → PAS_chr3_0685_subunit  (cytoplasm)

8857. r_PAS_chr3_0685_subunit_degradation
   247 H2O + 247 ATP + PAS_chr3_0685_subunit → 247 H+ + 247 Phosphate + 15 L-Glutamine + 11 L-Glutamate + 247 ADP + 4 L-Methionine + 13 L-Serine + 11 L-Alanine + 12 L-Aspartate + 12 Glycine + 13 L-Asparagine + 9 L-Arginine + L-Tryptophan + 16 L-Phenylalanine + 12 L-Lysine + 10 L-Tyrosine + 9 L-Threonine + 3 L-Cysteine + 10 L-Leucine + L-Histidine + 16 L-Valine + 4 L-Proline + 9 L-Isoleucine  (cytoplasm)

8858. PAS_chr3_0685_COPII_TransM_ERGL1B_sec_Sec12p_Sar1p_Sec23p_Sec24p_Bet1p_Bos1p_complex Pre budding complex forming for soluble proteins (PAS_chr3_0685_COPII_TransM_ERGL1B_sec_Sec12p_Sar1p_Sec23p_Sec24p_Bet1p_Bos1p_complex)
   H2O + GTP + PAS_chr3_0685 → Phosphate + H+ + GDP + PAS_chr3_0685_COP_coated  (endoplasmic reticulum)

8859. PAS_chr3_0685_COPII_TransM_ERGL1B_sec_Sec12p_Sar1p_Shl23p_Lst1p_Bet1p_Bos1p_complex Pre budding complex forming for soluble proteins (PAS_chr3_0685_COPII_TransM_ERGL1B_sec_Sec12p_Sar1p_Shl23p_Lst1p_Bet1p_Bos1p_complex)
   H2O + GTP + PAS_chr3_0685 → Phosphate + H+ + GDP + PAS_chr3_0685_COP_coated  (endoplasmic reticulum)

8860. PAS_chr3_0685 Mature (PAS_chr3_0685_Mature)
   PAS_chr3_0685 → PAS_chr3_0685_mature  (Golgi)

8861. PAS_chr3_0787_degradation_misfolding_c
   PAS_chr3_0787_misfolding → PAS_chr3_0787_subunit  (cytoplasm)

8862. r_PAS_chr3_0787_subunit_degradation
   725 H2O + 725 ATP + PAS_chr3_0787_subunit → 725 H+ + 725 Phosphate + 18 L-Glutamine + 38 L-Glutamate + 725 ADP + 9 L-Methionine + 33 L-Serine + 23 L-Alanine + 35 L-Aspartate + 35 Glycine + 35 L-Asparagine + 33 L-Arginine + 9 L-Tryptophan + 36 L-Phenylalanine + 31 L-Lysine + 36 L-Tyrosine + 24 L-Threonine + 7 L-Cysteine + 48 L-Leucine + 16 L-Histidine + 26 L-Valine + 30 L-Proline + 37 L-Isoleucine  (cytoplasm)

8863. PAS chr3 0787 OG M1 M8 GLNG Golgi N linked glycosylation I sec Och1p complex (PAS_chr3_0787_GLNG_Golgi_N_linked_glycosylation_I_sec_Och1p_complex)
   3 GDP-D-mannose + PAS_chr3_0787_OG_M1_M8 → 3 GDP + PAS_chr3_0787_OG_M1_M8_GNG_G1  (Golgi)

8864. PAS chr3 0787 OG M1 M8 GLNG Golgi N linked glycosylation II sec MPOLI complex (PAS_chr3_0787_GLNG_Golgi_N_linked_glycosylation_II_sec_MPOLI_complex)
   5.4 GDP-D-mannose + PAS_chr3_0787_OG_M1_M8_GNG_G1 → 5.4 GDP + PAS_chr3_0787_OG_M1_M8_GNG_G2  (Golgi)

8865. PAS chr3 0787 OG M1 M8 GLNG Golgi N linked glycosylation III sec MPoLII complex (PAS_chr3_0787_GLNG_Golgi_N_linked_glycosylation_III_sec_MPoLII_complex)
   18 GDP-D-mannose + PAS_chr3_0787_OG_M1_M8_GNG_G2 → 18 GDP + PAS_chr3_0787_OG_M1_M8_GNG_G3  (Golgi)

8866. PAS chr3 0787 OG M1 M8 GLNG Golgi N linked glycosylation II sec Mnn2pA complex (PAS_chr3_0787_GLNG_Golgi_N_linked_glycosylation_II_sec_Mnn2pA_complex)
   0.6 GDP-D-mannose + PAS_chr3_0787_OG_M1_M8_GNG_G3 → 0.6 GDP + PAS_chr3_0787_OG_M1_M8_GNG_G4  (Golgi)

8867. PAS chr3 0787 OG M1 M8 GNG G4 GLOG Golgi O linked manosylation I sec KTR complex (PAS_chr3_0787_GLOG_Golgi_O_linked_manosylation_I_sec_KTR_complex)
   2 GDP-D-mannose + PAS_chr3_0787_OG_M1_M8_GNG_G4 → 2 GDP + PAS_chr3_0787_OG_M1_M8_GNG_G4_GOG_G1  (Golgi)

8868. PAS_chr3_0787_OG_M1_M8_GNG_G4_GOG_G1 Mature (PAS_chr3_0787_Mature)
   PAS_chr3_0787_OG_M1_M8_GNG_G4_GOG_G1 → PAS_chr3_0787_OG_M1_M8_GNG_G4_GOG_G1_mature  (Golgi)

8869. PAS chr3 0787 OG M1 M8 GLNG Golgi N linked glycosylation II sec Mnn2pB complex (PAS_chr3_0787_GLNG_Golgi_N_linked_glycosylation_II_sec_Mnn2pB_complex)
   0.6 GDP-D-mannose + PAS_chr3_0787_OG_M1_M8_GNG_G3 → 0.6 GDP + PAS_chr3_0787_OG_M1_M8_GNG_G4  (Golgi)

8870. PAS chr3 0787 OG M1 M8 GLNG Golgi N linked glycosylation II sec Mnn2pC complex (PAS_chr3_0787_GLNG_Golgi_N_linked_glycosylation_II_sec_Mnn2pC_complex)
   0.6 GDP-D-mannose + PAS_chr3_0787_OG_M1_M8_GNG_G3 → 0.6 GDP + PAS_chr3_0787_OG_M1_M8_GNG_G4  (Golgi)

8871. PAS chr3 1014 ERAD misfold sec Kar2p complex (PAS_chr3_1014_misfold_ERAD_sec_Kar2p_complex)
   7 ATP + 7 H2O + PAS_chr3_1014 → 7 ADP + 7 Phosphate + 7 H+ + PAS_chr3_1014_misf  (endoplasmic reticulum)

8872. PAS_chr3_1014_ERAD2B
   PAS_chr3_1014_misf → PAS_chr3_1014_misf_G1  (endoplasmic reticulum)

8873. PAS_chr3_1014_ER no real function3 (PAS_chr3_1014_ERAD3B)
   PAS_chr3_1014_misf_G1 → PAS_chr3_1014_misf_G2  (endoplasmic reticulum)

8874. PAS_chr3_1014_ER no real function4 (PAS_chr3_1014_ERAD4B)
   PAS_chr3_1014_misf_G2 → PAS_chr3_1014_misf_G3  (endoplasmic reticulum)

8875. PAS chr3 1014 GPImisfoldII (PAS_chr3_1014_ERAD5B)
   PAS_chr3_1014_misf_G3 → PAS_chr3_1014_misf_G4  (endoplasmic reticulum)

8876. PAS chr3 1014 sec Ubc6p Ubc7p Hrd1p Hrd3p Der1p complex (PAS_chr3_1014_ERADM_sec_Ubc6p_Ubc7p_Hrd1p_Hrd3p_Der1p_complex)
   PAS_chr3_1014_misf_G4 → PAS_chr3_1014_misf_G5  (endoplasmic reticulum)

8877. PAS_chr3_1014_ERADM2_sec_Ubc6p_Ubc7p_Doa10p_complex
   PAS_chr3_1014_misf_G4 → PAS_chr3_1014_misf_G5  (endoplasmic reticulum)

8878. PAS_chr3_1014_cycle_accumulation
   PAS_chr3_1014_misf → PAS_chr3_1014_misf2  (endoplasmic reticulum)

8879. PAS chr3 1014 cycle accumulation sec acc kar2p complex (PAS_chr3_1014_cycle_accumulation_sec_acc_Kar2p_complex)
   70 ATP + 70 H2O + PAS_chr3_1014_misf2 → 70 ADP + 70 Phosphate + 70 H+ + PAS_chr3_1014_misfolding_acc  (endoplasmic reticulum)

8880. PAS chr3 1014 ERAD sec Dsk2p Rad23p Uba1p complex (PAS_chr3_1014_ERAD7C_sec_Dsk2p_Rad23p_Uba1p_complex)
   PAS_chr3_1014_misf_G6 → PAS_chr3_1014_misfolding  (cytoplasm)

8881. PAS_chr3_1014_degradation_misfolding_c
   PAS_chr3_1014_misfolding → PAS_chr3_1014_subunit  (cytoplasm)

8882. r_PAS_chr3_1014_subunit_degradation
   367 H2O + 367 ATP + PAS_chr3_1014_subunit → 367 H+ + 367 Phosphate + 11 L-Glutamine + 14 L-Glutamate + 367 ADP + 4 L-Methionine + 23 L-Serine + 19 L-Alanine + 9 L-Aspartate + 19 Glycine + 10 L-Asparagine + 10 L-Arginine + 4 L-Tryptophan + 19 L-Phenylalanine + 30 L-Lysine + 7 L-Tyrosine + 16 L-Threonine + 2 L-Cysteine + 30 L-Leucine + L-Histidine + 21 L-Valine + 15 L-Proline + 20 L-Isoleucine  (cytoplasm)

8883. PAS_chr3_1014_COPII_TransM_ERGL1B_sec_Sec12p_Sar1p_Sec23p_Sec24p_Bet1p_Bos1p_complex Pre budding complex forming for soluble proteins (PAS_chr3_1014_COPII_TransM_ERGL1B_sec_Sec12p_Sar1p_Sec23p_Sec24p_Bet1p_Bos1p_complex)
   H2O + GTP + PAS_chr3_1014 → Phosphate + H+ + GDP + PAS_chr3_1014_COP_coated  (endoplasmic reticulum)

8884. PAS_chr3_1014_COPII_TransM_ERGL1B_sec_Sec12p_Sar1p_Shl23p_Lst1p_Bet1p_Bos1p_complex Pre budding complex forming for soluble proteins (PAS_chr3_1014_COPII_TransM_ERGL1B_sec_Sec12p_Sar1p_Shl23p_Lst1p_Bet1p_Bos1p_complex)
   H2O + GTP + PAS_chr3_1014 → Phosphate + H+ + GDP + PAS_chr3_1014_COP_coated  (endoplasmic reticulum)

8885. PAS_chr3_1014 Mature (PAS_chr3_1014_Mature)
   PAS_chr3_1014 → PAS_chr3_1014_mature  (Golgi)

8886. PAS_chr3_1018_degradation_misfolding_c
   PAS_chr3_1018_misfolding → PAS_chr3_1018_subunit  (cytoplasm)

8887. r_PAS_chr3_1018_subunit_degradation
   864 H2O + 864 ATP + PAS_chr3_1018_subunit → 864 H+ + 864 Phosphate + 30 L-Glutamine + 36 L-Glutamate + 864 ADP + 19 L-Methionine + 44 L-Serine + 63 L-Alanine + 37 L-Aspartate + 31 Glycine + 39 L-Asparagine + 26 L-Arginine + 3 L-Tryptophan + 27 L-Phenylalanine + 32 L-Lysine + 47 L-Tyrosine + 32 L-Threonine + 6 L-Cysteine + 87 L-Leucine + 16 L-Histidine + 29 L-Valine + 30 L-Proline + 32 L-Isoleucine  (cytoplasm)

8888. PAS chr3 1018 OG M1 M8 GLNG Golgi N linked glycosylation I sec Och1p complex (PAS_chr3_1018_GLNG_Golgi_N_linked_glycosylation_I_sec_Och1p_complex)
   3 GDP-D-mannose + PAS_chr3_1018_OG_M1_M8 → 3 GDP + PAS_chr3_1018_OG_M1_M8_GNG_G1  (Golgi)

8889. PAS chr3 1018 OG M1 M8 GLNG Golgi N linked glycosylation II sec MPOLI complex (PAS_chr3_1018_GLNG_Golgi_N_linked_glycosylation_II_sec_MPOLI_complex)
   5.4 GDP-D-mannose + PAS_chr3_1018_OG_M1_M8_GNG_G1 → 5.4 GDP + PAS_chr3_1018_OG_M1_M8_GNG_G2  (Golgi)

8890. PAS chr3 1018 OG M1 M8 GLNG Golgi N linked glycosylation III sec MPoLII complex (PAS_chr3_1018_GLNG_Golgi_N_linked_glycosylation_III_sec_MPoLII_complex)
   18 GDP-D-mannose + PAS_chr3_1018_OG_M1_M8_GNG_G2 → 18 GDP + PAS_chr3_1018_OG_M1_M8_GNG_G3  (Golgi)

8891. PAS chr3 1018 OG M1 M8 GLNG Golgi N linked glycosylation II sec Mnn2pA complex (PAS_chr3_1018_GLNG_Golgi_N_linked_glycosylation_II_sec_Mnn2pA_complex)
   0.6 GDP-D-mannose + PAS_chr3_1018_OG_M1_M8_GNG_G3 → 0.6 GDP + PAS_chr3_1018_OG_M1_M8_GNG_G4  (Golgi)

8892. PAS chr3 1018 OG M1 M8 GNG G4 GLOG Golgi O linked manosylation I sec KTR complex (PAS_chr3_1018_GLOG_Golgi_O_linked_manosylation_I_sec_KTR_complex)
   2 GDP-D-mannose + PAS_chr3_1018_OG_M1_M8_GNG_G4 → 2 GDP + PAS_chr3_1018_OG_M1_M8_GNG_G4_GOG_G1  (Golgi)

8893. PAS_chr3_1018_OG_M1_M8_GNG_G4_GOG_G1 Mature (PAS_chr3_1018_Mature)
   PAS_chr3_1018_OG_M1_M8_GNG_G4_GOG_G1 → PAS_chr3_1018_OG_M1_M8_GNG_G4_GOG_G1_mature  (Golgi)

8894. PAS chr3 1018 OG M1 M8 GLNG Golgi N linked glycosylation II sec Mnn2pB complex (PAS_chr3_1018_GLNG_Golgi_N_linked_glycosylation_II_sec_Mnn2pB_complex)
   0.6 GDP-D-mannose + PAS_chr3_1018_OG_M1_M8_GNG_G3 → 0.6 GDP + PAS_chr3_1018_OG_M1_M8_GNG_G4  (Golgi)

8895. PAS chr3 1018 OG M1 M8 GLNG Golgi N linked glycosylation II sec Mnn2pC complex (PAS_chr3_1018_GLNG_Golgi_N_linked_glycosylation_II_sec_Mnn2pC_complex)
   0.6 GDP-D-mannose + PAS_chr3_1018_OG_M1_M8_GNG_G3 → 0.6 GDP + PAS_chr3_1018_OG_M1_M8_GNG_G4  (Golgi)

8896. PAS_chr3_1167 folding into v (PAS_chr3_1167_folding_v)
   PAS_chr3_1167_peptide → PAS_chr3_1167_folding  (vacuole)

8897. PAS_chr3_1167 Misfolding (PAS_chr3_1167_misfold_v)
   PAS_chr3_1167_folding → PAS_chr3_1167_misfolding  (vacuole)

8898. PAS_chr3_1167 Misfolding (PAS_chr3_1167_degradation_misfolding_v)
   PAS_chr3_1167_misfolding → PAS_chr3_1167_subunit  (vacuole)

8899. PAS_chr3_1229 folding into v (PAS_chr3_1229_folding_v)
   PAS_chr3_1229_peptide → PAS_chr3_1229_folding  (vacuole)

8900. PAS_chr3_1229 Misfolding (PAS_chr3_1229_misfold_v)
   PAS_chr3_1229_folding → PAS_chr3_1229_misfolding  (vacuole)

8901. PAS_chr3_1229 Misfolding (PAS_chr3_1229_degradation_misfolding_v)
   PAS_chr3_1229_misfolding → PAS_chr3_1229_subunit  (vacuole)

8902. PAS_chr3_1259_degradation_misfolding_c
   PAS_chr3_1259_misfolding → PAS_chr3_1259_subunit  (cytoplasm)

8903. r_PAS_chr3_1259_subunit_degradation
   321 H2O + 321 ATP + PAS_chr3_1259_subunit → 321 H+ + 321 Phosphate + 9 L-Glutamine + 21 L-Glutamate + 321 ADP + 3 L-Methionine + 17 L-Serine + 17 L-Alanine + 9 L-Aspartate + 11 Glycine + 14 L-Asparagine + 22 L-Arginine + 3 L-Tryptophan + 14 L-Phenylalanine + 13 L-Lysine + 7 L-Tyrosine + 13 L-Threonine + 6 L-Cysteine + 25 L-Leucine + 3 L-Histidine + 23 L-Valine + 5 L-Proline + 13 L-Isoleucine  (cytoplasm)

8904. PAS chr3 1259 M8 GLNG Golgi N linked glycosylation I sec Och1p complex (PAS_chr3_1259_GLNG_Golgi_N_linked_glycosylation_I_sec_Och1p_complex)
   GDP-D-mannose + PAS_chr3_1259_M8 → GDP + PAS_chr3_1259_M8_GNG_G1  (Golgi)

8905. PAS chr3 1259 M8 GLNG Golgi N linked glycosylation II sec MPOLI complex (PAS_chr3_1259_GLNG_Golgi_N_linked_glycosylation_II_sec_MPOLI_complex)
   1.8 GDP-D-mannose + PAS_chr3_1259_M8_GNG_G1 → 1.8 GDP + PAS_chr3_1259_M8_GNG_G2  (Golgi)

8906. PAS chr3 1259 M8 GLNG Golgi N linked glycosylation III sec MPoLII complex (PAS_chr3_1259_GLNG_Golgi_N_linked_glycosylation_III_sec_MPoLII_complex)
   6 GDP-D-mannose + PAS_chr3_1259_M8_GNG_G2 → 6 GDP + PAS_chr3_1259_M8_GNG_G3  (Golgi)

8907. PAS chr3 1259 M8 GLNG Golgi N linked glycosylation II sec Mnn2pA complex (PAS_chr3_1259_GLNG_Golgi_N_linked_glycosylation_II_sec_Mnn2pA_complex)
   0.2 GDP-D-mannose + PAS_chr3_1259_M8_GNG_G3 → 0.2 GDP + PAS_chr3_1259_M8_GNG_G4  (Golgi)

8908. PAS_chr3_1259_M8_GNG_G4 Mature (PAS_chr3_1259_Mature)
   PAS_chr3_1259_M8_GNG_G4 → PAS_chr3_1259_M8_GNG_G4_mature  (Golgi)

8909. PAS chr3 1259 M8 GLNG Golgi N linked glycosylation II sec Mnn2pB complex (PAS_chr3_1259_GLNG_Golgi_N_linked_glycosylation_II_sec_Mnn2pB_complex)
   0.2 GDP-D-mannose + PAS_chr3_1259_M8_GNG_G3 → 0.2 GDP + PAS_chr3_1259_M8_GNG_G4  (Golgi)

8910. PAS chr3 1259 M8 GLNG Golgi N linked glycosylation II sec Mnn2pC complex (PAS_chr3_1259_GLNG_Golgi_N_linked_glycosylation_II_sec_Mnn2pC_complex)
   0.2 GDP-D-mannose + PAS_chr3_1259_M8_GNG_G3 → 0.2 GDP + PAS_chr3_1259_M8_GNG_G4  (Golgi)

8911. PAS chr4 0103 ERAD misfold sec Kar2p complex (PAS_chr4_0103_misfold_ERAD_sec_Kar2p_complex)
   9 ATP + 9 H2O + PAS_chr4_0103 → 9 ADP + 9 Phosphate + 9 H+ + PAS_chr4_0103_misf  (endoplasmic reticulum)

8912. PAS_chr4_0103_ERAD2B
   PAS_chr4_0103_misf → PAS_chr4_0103_misf_G1  (endoplasmic reticulum)

8913. PAS_chr4_0103_ER no real function3 (PAS_chr4_0103_ERAD3B)
   PAS_chr4_0103_misf_G1 → PAS_chr4_0103_misf_G2  (endoplasmic reticulum)

8914. PAS_chr4_0103_ER no real function4 (PAS_chr4_0103_ERAD4B)
   PAS_chr4_0103_misf_G2 → PAS_chr4_0103_misf_G3  (endoplasmic reticulum)

8915. PAS chr4 0103 GPImisfoldII (PAS_chr4_0103_ERAD5B)
   PAS_chr4_0103_misf_G3 → PAS_chr4_0103_misf_G4  (endoplasmic reticulum)

8916. PAS chr4 0103 sec Ubc6p Ubc7p Hrd1p Hrd3p Der1p complex (PAS_chr4_0103_ERADM_sec_Ubc6p_Ubc7p_Hrd1p_Hrd3p_Der1p_complex)
   PAS_chr4_0103_misf_G4 → PAS_chr4_0103_misf_G5  (endoplasmic reticulum)

8917. PAS_chr4_0103_ERADM2_sec_Ubc6p_Ubc7p_Doa10p_complex
   PAS_chr4_0103_misf_G4 → PAS_chr4_0103_misf_G5  (endoplasmic reticulum)

8918. PAS_chr4_0103_cycle_accumulation
   PAS_chr4_0103_misf → PAS_chr4_0103_misf2  (endoplasmic reticulum)

8919. PAS chr4 0103 cycle accumulation sec acc kar2p complex (PAS_chr4_0103_cycle_accumulation_sec_acc_Kar2p_complex)
   90 ATP + 90 H2O + PAS_chr4_0103_misf2 → 90 ADP + 90 Phosphate + 90 H+ + PAS_chr4_0103_misfolding_acc  (endoplasmic reticulum)

8920. PAS chr4 0103 ERAD sec Dsk2p Rad23p Uba1p complex (PAS_chr4_0103_ERAD7C_sec_Dsk2p_Rad23p_Uba1p_complex)
   PAS_chr4_0103_misf_G6 → PAS_chr4_0103_misfolding  (cytoplasm)

8921. PAS_chr4_0103_degradation_misfolding_c
   PAS_chr4_0103_misfolding → PAS_chr4_0103_subunit  (cytoplasm)

8922. r_PAS_chr4_0103_subunit_degradation
   455 H2O + 455 ATP + PAS_chr4_0103_subunit → 455 H+ + 455 Phosphate + 11 L-Glutamine + 27 L-Glutamate + 455 ADP + 12 L-Methionine + 22 L-Serine + 27 L-Alanine + 16 L-Aspartate + 19 Glycine + 14 L-Asparagine + 16 L-Arginine + 5 L-Tryptophan + 15 L-Phenylalanine + 24 L-Lysine + 19 L-Tyrosine + 18 L-Threonine + L-Cysteine + 40 L-Leucine + 9 L-Histidine + 25 L-Valine + 19 L-Proline + 12 L-Isoleucine  (cytoplasm)

8923. PAS_chr4_0103_COPII_TransM_ERGL1B_sec_Sec12p_Sar1p_Sec23p_Sec24p_Bet1p_Bos1p_complex Pre budding complex forming for soluble proteins (PAS_chr4_0103_COPII_TransM_ERGL1B_sec_Sec12p_Sar1p_Sec23p_Sec24p_Bet1p_Bos1p_complex)
   H2O + GTP + PAS_chr4_0103 → Phosphate + H+ + GDP + PAS_chr4_0103_COP_coated  (endoplasmic reticulum)

8924. PAS_chr4_0103_COPII_TransM_ERGL1B_sec_Sec12p_Sar1p_Shl23p_Lst1p_Bet1p_Bos1p_complex Pre budding complex forming for soluble proteins (PAS_chr4_0103_COPII_TransM_ERGL1B_sec_Sec12p_Sar1p_Shl23p_Lst1p_Bet1p_Bos1p_complex)
   H2O + GTP + PAS_chr4_0103 → Phosphate + H+ + GDP + PAS_chr4_0103_COP_coated  (endoplasmic reticulum)

8925. PAS_chr4_0103 Mature (PAS_chr4_0103_Mature)
   PAS_chr4_0103 → PAS_chr4_0103_mature  (Golgi)

8926. PAS_chr4_0156_degradation_misfolding_c
   PAS_chr4_0156_misfolding → PAS_chr4_0156_subunit  (cytoplasm)

8927. r_PAS_chr4_0156_subunit_degradation
   659 H2O + 659 ATP + PAS_chr4_0156_subunit → 659 H+ + 659 Phosphate + 24 L-Glutamine + 24 L-Glutamate + 659 ADP + 13 L-Methionine + 52 L-Serine + 27 L-Alanine + 28 L-Aspartate + 18 Glycine + 33 L-Asparagine + 27 L-Arginine + 8 L-Tryptophan + 23 L-Phenylalanine + 17 L-Lysine + 13 L-Tyrosine + 28 L-Threonine + 9 L-Cysteine + 62 L-Leucine + 11 L-Histidine + 35 L-Valine + 19 L-Proline + 37 L-Isoleucine  (cytoplasm)

8928. PAS chr4 0156 OG M1 GLOG Golgi O linked manosylation I sec KTR complex (PAS_chr4_0156_GLOG_Golgi_O_linked_manosylation_I_sec_KTR_complex)
   4 GDP-D-mannose + PAS_chr4_0156_OG_M1 → 4 GDP + PAS_chr4_0156_OG_M1_GOG_G1  (Golgi)

8929. PAS_chr4_0156_OG_M1_GOG_G1 Mature (PAS_chr4_0156_Mature)
   PAS_chr4_0156_OG_M1_GOG_G1 → PAS_chr4_0156_OG_M1_GOG_G1_mature  (Golgi)

8930. PAS_chr4_0261_degradation_misfolding_c
   PAS_chr4_0261_misfolding → PAS_chr4_0261_subunit  (cytoplasm)

8931. r_PAS_chr4_0261_subunit_degradation
   474 H2O + 474 ATP + PAS_chr4_0261_subunit → 474 H+ + 474 Phosphate + 12 L-Glutamine + 22 L-Glutamate + 474 ADP + 9 L-Methionine + 34 L-Serine + 17 L-Alanine + 31 L-Aspartate + 15 Glycine + 27 L-Asparagine + 20 L-Arginine + 3 L-Tryptophan + 21 L-Phenylalanine + 18 L-Lysine + 18 L-Tyrosine + 23 L-Threonine + 2 L-Cysteine + 37 L-Leucine + 9 L-Histidine + 19 L-Valine + 11 L-Proline + 18 L-Isoleucine  (cytoplasm)

8932. PAS chr4 0261 GPI G6 M8 GLNG Golgi N linked glycosylation I sec Och1p complex (PAS_chr4_0261_GLNG_Golgi_N_linked_glycosylation_I_sec_Och1p_complex)
   GDP-D-mannose + PAS_chr4_0261_GPI_G6_M8 → GDP + PAS_chr4_0261_GPI_G6_M8_GNG_G1  (Golgi)

8933. PAS chr4 0261 GPI G6 M8 GLNG Golgi N linked glycosylation II sec MPOLI complex (PAS_chr4_0261_GLNG_Golgi_N_linked_glycosylation_II_sec_MPOLI_complex)
   1.8 GDP-D-mannose + PAS_chr4_0261_GPI_G6_M8_GNG_G1 → 1.8 GDP + PAS_chr4_0261_GPI_G6_M8_GNG_G2  (Golgi)

8934. PAS chr4 0261 GPI G6 M8 GLNG Golgi N linked glycosylation III sec MPoLII complex (PAS_chr4_0261_GLNG_Golgi_N_linked_glycosylation_III_sec_MPoLII_complex)
   6 GDP-D-mannose + PAS_chr4_0261_GPI_G6_M8_GNG_G2 → 6 GDP + PAS_chr4_0261_GPI_G6_M8_GNG_G3  (Golgi)

8935. PAS chr4 0261 GPI G6 M8 GLNG Golgi N linked glycosylation II sec Mnn2pA complex (PAS_chr4_0261_GLNG_Golgi_N_linked_glycosylation_II_sec_Mnn2pA_complex)
   0.2 GDP-D-mannose + PAS_chr4_0261_GPI_G6_M8_GNG_G3 → 0.2 GDP + PAS_chr4_0261_GPI_G6_M8_GNG_G4  (Golgi)

8936. PAS_chr4_0261_GPI_G6_M8_GNG_G4 Mature (PAS_chr4_0261_Mature)
   PAS_chr4_0261_GPI_G6_M8_GNG_G4 → PAS_chr4_0261_GPI_G6_M8_GNG_G4_mature  (Golgi)

8937. PAS chr4 0261 GPI G6 M8 GLNG Golgi N linked glycosylation II sec Mnn2pB complex (PAS_chr4_0261_GLNG_Golgi_N_linked_glycosylation_II_sec_Mnn2pB_complex)
   0.2 GDP-D-mannose + PAS_chr4_0261_GPI_G6_M8_GNG_G3 → 0.2 GDP + PAS_chr4_0261_GPI_G6_M8_GNG_G4  (Golgi)

8938. PAS chr4 0261 GPI G6 M8 GLNG Golgi N linked glycosylation II sec Mnn2pC complex (PAS_chr4_0261_GLNG_Golgi_N_linked_glycosylation_II_sec_Mnn2pC_complex)
   0.2 GDP-D-mannose + PAS_chr4_0261_GPI_G6_M8_GNG_G3 → 0.2 GDP + PAS_chr4_0261_GPI_G6_M8_GNG_G4  (Golgi)

8939. PAS_chr4_0261_GPI_G6_M8_GNG_G4_mature_GLER3_final demand (PAS_chr4_0261_GLER3_Final_demand)
   PAS_chr4_0261_mature → PAS_chr4_0261_folding  (endoplasmic reticulum)

8940. PAS_chr4_0395_degradation_misfolding_c
   PAS_chr4_0395_misfolding → PAS_chr4_0395_subunit  (cytoplasm)

8941. r_PAS_chr4_0395_subunit_degradation
   835 H2O + 835 ATP + PAS_chr4_0395_subunit → 835 H+ + 835 Phosphate + 21 L-Glutamine + 51 L-Glutamate + 835 ADP + 4 L-Methionine + 59 L-Serine + 44 L-Alanine + 46 L-Aspartate + 29 Glycine + 23 L-Asparagine + 13 L-Arginine + 6 L-Tryptophan + 23 L-Phenylalanine + 58 L-Lysine + 18 L-Tyrosine + 36 L-Threonine + 3 L-Cysteine + 69 L-Leucine + 11 L-Histidine + 58 L-Valine + 30 L-Proline + 42 L-Isoleucine  (cytoplasm)

8942. PAS chr4 0395 OG M1 M8 GLNG Golgi N linked glycosylation I sec Och1p complex (PAS_chr4_0395_GLNG_Golgi_N_linked_glycosylation_I_sec_Och1p_complex)
   GDP-D-mannose + PAS_chr4_0395_OG_M1_M8 → GDP + PAS_chr4_0395_OG_M1_M8_GNG_G1  (Golgi)

8943. PAS chr4 0395 OG M1 M8 GLNG Golgi N linked glycosylation II sec MPOLI complex (PAS_chr4_0395_GLNG_Golgi_N_linked_glycosylation_II_sec_MPOLI_complex)
   1.8 GDP-D-mannose + PAS_chr4_0395_OG_M1_M8_GNG_G1 → 1.8 GDP + PAS_chr4_0395_OG_M1_M8_GNG_G2  (Golgi)

8944. PAS chr4 0395 OG M1 M8 GLNG Golgi N linked glycosylation III sec MPoLII complex (PAS_chr4_0395_GLNG_Golgi_N_linked_glycosylation_III_sec_MPoLII_complex)
   6 GDP-D-mannose + PAS_chr4_0395_OG_M1_M8_GNG_G2 → 6 GDP + PAS_chr4_0395_OG_M1_M8_GNG_G3  (Golgi)

8945. PAS chr4 0395 OG M1 M8 GLNG Golgi N linked glycosylation II sec Mnn2pA complex (PAS_chr4_0395_GLNG_Golgi_N_linked_glycosylation_II_sec_Mnn2pA_complex)
   0.2 GDP-D-mannose + PAS_chr4_0395_OG_M1_M8_GNG_G3 → 0.2 GDP + PAS_chr4_0395_OG_M1_M8_GNG_G4  (Golgi)

8946. PAS chr4 0395 OG M1 M8 GNG G4 GLOG Golgi O linked manosylation I sec KTR complex (PAS_chr4_0395_GLOG_Golgi_O_linked_manosylation_I_sec_KTR_complex)
   2 GDP-D-mannose + PAS_chr4_0395_OG_M1_M8_GNG_G4 → 2 GDP + PAS_chr4_0395_OG_M1_M8_GNG_G4_GOG_G1  (Golgi)

8947. PAS_chr4_0395_OG_M1_M8_GNG_G4_GOG_G1 Mature (PAS_chr4_0395_Mature)
   PAS_chr4_0395_OG_M1_M8_GNG_G4_GOG_G1 → PAS_chr4_0395_OG_M1_M8_GNG_G4_GOG_G1_mature  (Golgi)

8948. PAS chr4 0395 OG M1 M8 GLNG Golgi N linked glycosylation II sec Mnn2pB complex (PAS_chr4_0395_GLNG_Golgi_N_linked_glycosylation_II_sec_Mnn2pB_complex)
   0.2 GDP-D-mannose + PAS_chr4_0395_OG_M1_M8_GNG_G3 → 0.2 GDP + PAS_chr4_0395_OG_M1_M8_GNG_G4  (Golgi)

8949. PAS chr4 0395 OG M1 M8 GLNG Golgi N linked glycosylation II sec Mnn2pC complex (PAS_chr4_0395_GLNG_Golgi_N_linked_glycosylation_II_sec_Mnn2pC_complex)
   0.2 GDP-D-mannose + PAS_chr4_0395_OG_M1_M8_GNG_G3 → 0.2 GDP + PAS_chr4_0395_OG_M1_M8_GNG_G4  (Golgi)

8950. PAS chr4 0403 ERAD misfold sec Kar2p complex (PAS_chr4_0403_misfold_ERAD_sec_Kar2p_complex)
   5 ATP + 5 H2O + PAS_chr4_0403 → 5 ADP + 5 Phosphate + 5 H+ + PAS_chr4_0403_misf  (endoplasmic reticulum)

8951. PAS_chr4_0403_ERAD2B
   PAS_chr4_0403_misf → PAS_chr4_0403_misf_G1  (endoplasmic reticulum)

8952. PAS_chr4_0403_ER no real function3 (PAS_chr4_0403_ERAD3B)
   PAS_chr4_0403_misf_G1 → PAS_chr4_0403_misf_G2  (endoplasmic reticulum)

8953. PAS_chr4_0403_ER no real function4 (PAS_chr4_0403_ERAD4B)
   PAS_chr4_0403_misf_G2 → PAS_chr4_0403_misf_G3  (endoplasmic reticulum)

8954. PAS chr4 0403 GPImisfoldII (PAS_chr4_0403_ERAD5B)
   PAS_chr4_0403_misf_G3 → PAS_chr4_0403_misf_G4  (endoplasmic reticulum)

8955. PAS chr4 0403 sec Ubc6p Ubc7p Hrd1p Hrd3p Der1p complex (PAS_chr4_0403_ERADM_sec_Ubc6p_Ubc7p_Hrd1p_Hrd3p_Der1p_complex)
   PAS_chr4_0403_misf_G4 → PAS_chr4_0403_misf_G5  (endoplasmic reticulum)

8956. PAS_chr4_0403_ERADM2_sec_Ubc6p_Ubc7p_Doa10p_complex
   PAS_chr4_0403_misf_G4 → PAS_chr4_0403_misf_G5  (endoplasmic reticulum)

8957. PAS_chr4_0403_cycle_accumulation
   PAS_chr4_0403_misf → PAS_chr4_0403_misf2  (endoplasmic reticulum)

8958. PAS chr4 0403 cycle accumulation sec acc kar2p complex (PAS_chr4_0403_cycle_accumulation_sec_acc_Kar2p_complex)
   50 ATP + 50 H2O + PAS_chr4_0403_misf2 → 50 ADP + 50 Phosphate + 50 H+ + PAS_chr4_0403_misfolding_acc  (endoplasmic reticulum)

8959. PAS chr4 0403 ERAD sec Dsk2p Rad23p Uba1p complex (PAS_chr4_0403_ERAD7C_sec_Dsk2p_Rad23p_Uba1p_complex)
   PAS_chr4_0403_misf_G6 → PAS_chr4_0403_misfolding  (cytoplasm)

8960. PAS_chr4_0403_degradation_misfolding_c
   PAS_chr4_0403_misfolding → PAS_chr4_0403_subunit  (cytoplasm)

8961. r_PAS_chr4_0403_subunit_degradation
   230 H2O + 230 ATP + PAS_chr4_0403_subunit → 230 H+ + 230 Phosphate + 15 L-Glutamine + 8 L-Glutamate + 230 ADP + 2 L-Methionine + 16 L-Serine + 6 L-Alanine + 7 L-Aspartate + 4 Glycine + 7 L-Asparagine + 6 L-Arginine + 5 L-Tryptophan + 10 L-Phenylalanine + 18 L-Lysine + 10 L-Tyrosine + 9 L-Threonine + 20 L-Leucine + L-Histidine + 12 L-Valine + 9 L-Proline + 13 L-Isoleucine  (cytoplasm)

8962. PAS_chr4_0403_COPII_TransM_ERGL1B_sec_Sec12p_Sar1p_Sec23p_Sec24p_Bet1p_Bos1p_complex Pre budding complex forming for soluble proteins (PAS_chr4_0403_COPII_TransM_ERGL1B_sec_Sec12p_Sar1p_Sec23p_Sec24p_Bet1p_Bos1p_complex)
   H2O + GTP + PAS_chr4_0403 → Phosphate + H+ + GDP + PAS_chr4_0403_COP_coated  (endoplasmic reticulum)

8963. PAS_chr4_0403_COPII_TransM_ERGL1B_sec_Sec12p_Sar1p_Shl23p_Lst1p_Bet1p_Bos1p_complex Pre budding complex forming for soluble proteins (PAS_chr4_0403_COPII_TransM_ERGL1B_sec_Sec12p_Sar1p_Shl23p_Lst1p_Bet1p_Bos1p_complex)
   H2O + GTP + PAS_chr4_0403 → Phosphate + H+ + GDP + PAS_chr4_0403_COP_coated  (endoplasmic reticulum)

8964. PAS_chr4_0403 Mature (PAS_chr4_0403_Mature)
   PAS_chr4_0403 → PAS_chr4_0403_mature  (Golgi)

8965. PAS_chr4_0606_degradation_misfolding_c
   PAS_chr4_0606_misfolding → PAS_chr4_0606_subunit  (cytoplasm)

8966. r_PAS_chr4_0606_subunit_degradation
   1322 H2O + 1322 ATP + PAS_chr4_0606_subunit → 1322 H+ + 1322 Phosphate + 34 L-Glutamine + 142 L-Glutamate + 1322 ADP + 6 L-Methionine + 112 L-Serine + 55 L-Alanine + 90 L-Aspartate + 40 Glycine + 44 L-Asparagine + 17 L-Arginine + 2 L-Tryptophan + 22 L-Phenylalanine + 79 L-Lysine + 17 L-Tyrosine + 91 L-Threonine + 6 L-Cysteine + 74 L-Leucine + 20 L-Histidine + 71 L-Valine + 31 L-Proline + 65 L-Isoleucine  (cytoplasm)

8967. PAS chr4 0606 OG M1 GLOG Golgi O linked manosylation I sec KTR complex (PAS_chr4_0606_GLOG_Golgi_O_linked_manosylation_I_sec_KTR_complex)
   2 GDP-D-mannose + PAS_chr4_0606_OG_M1 → 2 GDP + PAS_chr4_0606_OG_M1_GOG_G1  (Golgi)

8968. PAS_chr4_0606_OG_M1_GOG_G1 Mature (PAS_chr4_0606_Mature)
   PAS_chr4_0606_OG_M1_GOG_G1 → PAS_chr4_0606_OG_M1_GOG_G1_mature  (Golgi)

8969. PAS chr4 0775 ERAD misfold sec Kar2p complex (PAS_chr4_0775_misfold_ERAD_sec_Kar2p_complex)
   5 ATP + 5 H2O + PAS_chr4_0775 → 5 ADP + 5 Phosphate + 5 H+ + PAS_chr4_0775_misf  (endoplasmic reticulum)

8970. PAS_chr4_0775_ERAD2B
   PAS_chr4_0775_misf → PAS_chr4_0775_misf_G1  (endoplasmic reticulum)

8971. PAS_chr4_0775_ER no real function3 (PAS_chr4_0775_ERAD3B)
   PAS_chr4_0775_misf_G1 → PAS_chr4_0775_misf_G2  (endoplasmic reticulum)

8972. PAS_chr4_0775_ER no real function4 (PAS_chr4_0775_ERAD4B)
   PAS_chr4_0775_misf_G2 → PAS_chr4_0775_misf_G3  (endoplasmic reticulum)

8973. PAS chr4 0775 GPImisfoldII (PAS_chr4_0775_ERAD5B)
   PAS_chr4_0775_misf_G3 → PAS_chr4_0775_misf_G4  (endoplasmic reticulum)

8974. PAS chr4 0775 sec Ubc6p Ubc7p Hrd1p Hrd3p Der1p complex (PAS_chr4_0775_ERADM_sec_Ubc6p_Ubc7p_Hrd1p_Hrd3p_Der1p_complex)
   PAS_chr4_0775_misf_G4 → PAS_chr4_0775_misf_G5  (endoplasmic reticulum)

8975. PAS_chr4_0775_ERADM2_sec_Ubc6p_Ubc7p_Doa10p_complex
   PAS_chr4_0775_misf_G4 → PAS_chr4_0775_misf_G5  (endoplasmic reticulum)

8976. PAS_chr4_0775_cycle_accumulation
   PAS_chr4_0775_misf → PAS_chr4_0775_misf2  (endoplasmic reticulum)

8977. PAS chr4 0775 cycle accumulation sec acc kar2p complex (PAS_chr4_0775_cycle_accumulation_sec_acc_Kar2p_complex)
   50 ATP + 50 H2O + PAS_chr4_0775_misf2 → 50 ADP + 50 Phosphate + 50 H+ + PAS_chr4_0775_misfolding_acc  (endoplasmic reticulum)

8978. PAS chr4 0775 ERAD sec Dsk2p Rad23p Uba1p complex (PAS_chr4_0775_ERAD7C_sec_Dsk2p_Rad23p_Uba1p_complex)
   PAS_chr4_0775_misf_G6 → PAS_chr4_0775_misfolding  (cytoplasm)

8979. PAS_chr4_0775_degradation_misfolding_c
   PAS_chr4_0775_misfolding → PAS_chr4_0775_subunit  (cytoplasm)

8980. r_PAS_chr4_0775_subunit_degradation
   247 H2O + 247 ATP + PAS_chr4_0775_subunit → 247 H+ + 247 Phosphate + 6 L-Glutamine + 7 L-Glutamate + 247 ADP + 3 L-Methionine + 14 L-Serine + 11 L-Alanine + 4 L-Aspartate + 7 Glycine + 7 L-Asparagine + 7 L-Arginine + 4 L-Tryptophan + 17 L-Phenylalanine + 12 L-Lysine + 18 L-Tyrosine + 10 L-Threonine + 23 L-Leucine + L-Histidine + 19 L-Valine + 4 L-Proline + 17 L-Isoleucine  (cytoplasm)

8981. PAS_chr4_0775_COPII_TransM_ERGL1B_sec_Sec12p_Sar1p_Sec23p_Sec24p_Bet1p_Bos1p_complex Pre budding complex forming for soluble proteins (PAS_chr4_0775_COPII_TransM_ERGL1B_sec_Sec12p_Sar1p_Sec23p_Sec24p_Bet1p_Bos1p_complex)
   H2O + GTP + PAS_chr4_0775 → Phosphate + H+ + GDP + PAS_chr4_0775_COP_coated  (endoplasmic reticulum)

8982. PAS_chr4_0775_COPII_TransM_ERGL1B_sec_Sec12p_Sar1p_Shl23p_Lst1p_Bet1p_Bos1p_complex Pre budding complex forming for soluble proteins (PAS_chr4_0775_COPII_TransM_ERGL1B_sec_Sec12p_Sar1p_Shl23p_Lst1p_Bet1p_Bos1p_complex)
   H2O + GTP + PAS_chr4_0775 → Phosphate + H+ + GDP + PAS_chr4_0775_COP_coated  (endoplasmic reticulum)

8983. PAS_chr4_0775 Mature (PAS_chr4_0775_Mature)
   PAS_chr4_0775 → PAS_chr4_0775_mature  (Golgi)

8984. PAS_chr4_0844_DSB_PDI_BIP_NEFS_complex Formation of folding complex with Kar2ATP and disulfide bond formation (PAS_chr4_0844_DSB_sec_BIP_NEFS_complex)
   11.775 ATP + 11.775 H2O + PAS_chr4_0844 → 11.775 ADP + 11.775 Phosphate + 11.775 H+ + PAS_chr4_0844_Kar2ATPcplx  (endoplasmic reticulum)

8985. PAS chr4 0844 DSB ERAD sec Dsk2p Rad23p Uba1p complex (PAS_chr4_0844_ERAD7C_sec_Dsk2p_Rad23p_Uba1p_complex)
   PAS_chr4_0844_DSB_misf_G6 → PAS_chr4_0844_misfolding  (cytoplasm)

8986. PAS_chr4_0844_degradation_misfolding_c
   PAS_chr4_0844_misfolding → PAS_chr4_0844_subunit  (cytoplasm)

8987. r_PAS_chr4_0844_subunit_degradation
   583 H2O + 583 ATP + PAS_chr4_0844_subunit → 583 H+ + 583 Phosphate + 17 L-Glutamine + 55 L-Glutamate + 583 ADP + 4 L-Methionine + 25 L-Serine + 41 L-Alanine + 34 L-Aspartate + 20 Glycine + 16 L-Asparagine + 7 L-Arginine + 3 L-Tryptophan + 18 L-Phenylalanine + 37 L-Lysine + 16 L-Tyrosine + 17 L-Threonine + 6 L-Cysteine + 36 L-Leucine + 13 L-Histidine + 35 L-Valine + 24 L-Proline + 26 L-Isoleucine  (cytoplasm)

8988. PAS_chr4_0844_DSB Mature (PAS_chr4_0844_Mature)
   PAS_chr4_0844_DSB → PAS_chr4_0844_DSB_mature  (Golgi)

8989. PAS_chr4_0844_DSB_mature_GLER3_final demand (PAS_chr4_0844_GLER3_Final_demand)
   PAS_chr4_0844_mature → PAS_chr4_0844_folding  (endoplasmic reticulum)

8990. sec_Pdi1p_complex_formation
   PAS_chr4_0844_folding → sec_Pdi1p_complex  (endoplasmic reticulum)

8991. r_AT250_GQ_6800866_subunit_degradation
   218 H2O + 218 ATP + AT250_GQ_6800866_subunit → 218 H+ + 218 Phosphate + 10 L-Glutamine + 6 L-Glutamate + 218 ADP + 8 L-Methionine + 9 L-Serine + 7 L-Alanine + 10 L-Aspartate + 5 Glycine + 11 L-Asparagine + 11 L-Arginine + 2 L-Tryptophan + 11 L-Phenylalanine + 10 L-Lysine + 11 L-Tyrosine + 8 L-Threonine + 2 L-Cysteine + 16 L-Leucine + 2 L-Histidine + 7 L-Valine + 8 L-Proline + 15 L-Isoleucine  (cytoplasm)

8992. r_AT250_GQ_6801396_subunit_degradation
   741 H2O + 741 ATP + AT250_GQ_6801396_subunit → 741 H+ + 741 Phosphate + 30 L-Glutamine + 39 L-Glutamate + 741 ADP + 7 L-Methionine + 62 L-Serine + 26 L-Alanine + 31 L-Aspartate + 34 Glycine + 24 L-Asparagine + 18 L-Arginine + 6 L-Tryptophan + 26 L-Phenylalanine + 38 L-Lysine + 21 L-Tyrosine + 32 L-Threonine + 13 L-Cysteine + 54 L-Leucine + 16 L-Histidine + 36 L-Valine + 26 L-Proline + 32 L-Isoleucine  (cytoplasm)

8993. r_AT250_GQ_6804378_subunit_degradation
   3315 H2O + 3315 ATP + AT250_GQ_6804378_subunit → 3315 H+ + 3315 Phosphate + 253 L-Glutamine + 149 L-Glutamate + 3315 ADP + 30 L-Methionine + 274 L-Serine + 179 L-Alanine + 135 L-Aspartate + 112 Glycine + 182 L-Asparagine + 85 L-Arginine + 22 L-Tryptophan + 67 L-Phenylalanine + 115 L-Lysine + 65 L-Tyrosine + 157 L-Threonine + 2 L-Cysteine + 148 L-Leucine + 76 L-Histidine + 150 L-Valine + 259 L-Proline + 91 L-Isoleucine  (cytoplasm)

8994. r_AT250_GQ_6805290_SP_degradation
   27 H2O + 27 ATP + AT250_GQ_6805290_sp → 27 H+ + 27 Phosphate + L-Glutamine + 27 ADP + L-Methionine + Glycine + L-Tryptophan + L-Phenylalanine + L-Lysine + 3 L-Tyrosine + L-Cysteine + 5 L-Leucine + 2 L-Valine + 4 L-Isoleucine  (cytoplasm)

8995. r_PAS_FragB_0071_SP_degradation
   27 H2O + 27 ATP + PAS_FragB_0071_sp → 27 H+ + 27 Phosphate + L-Glutamine + 2 L-Glutamate + 27 ADP + L-Methionine + L-Serine + L-Alanine + Glycine + L-Arginine + 2 L-Lysine + L-Threonine + L-Cysteine + 4 L-Leucine + 2 L-Histidine + 3 L-Isoleucine  (cytoplasm)

8996. r_PAS_chr1-1_0011_SP_degradation
   26 H2O + 26 ATP + PAS_chr1-1_0011_sp → 26 H+ + 26 Phosphate + 26 ADP + L-Methionine + L-Serine + 5 L-Alanine + 2 L-Arginine + L-Threonine + 2 L-Cysteine + L-Leucine + L-Histidine + 2 L-Valine + 4 L-Isoleucine  (cytoplasm)

8997. r_PAS_chr1-1_0023_SP_degradation
   27 H2O + 27 ATP + PAS_chr1-1_0023_sp → 27 H+ + 27 Phosphate + L-Glutamine + 2 L-Glutamate + 27 ADP + L-Methionine + 3 L-Serine + L-Aspartate + Glycine + 2 L-Phenylalanine + 3 L-Lysine + L-Threonine + L-Leucine + 3 L-Valine + L-Proline + L-Isoleucine  (cytoplasm)

8998. r_PAS_chr1-1_0035_SP_degradation
   27 H2O + 27 ATP + PAS_chr1-1_0035_sp → 27 H+ + 27 Phosphate + 2 L-Glutamine + 2 L-Glutamate + 27 ADP + L-Methionine + 2 L-Serine + L-Alanine + L-Aspartate + Glycine + L-Asparagine + L-Phenylalanine + L-Threonine + 3 L-Leucine + 3 L-Valine + L-Proline + L-Isoleucine  (cytoplasm)

8999. r_PAS_chr1-1_0123_SP_degradation
   27 H2O + 27 ATP + PAS_chr1-1_0123_sp → 27 H+ + 27 Phosphate + 4 L-Glutamine + 27 ADP + L-Methionine + L-Serine + L-Aspartate + Glycine + 3 L-Asparagine + L-Tryptophan + 2 L-Lysine + 3 L-Leucine + 2 L-Histidine + 2 L-Valine  (cytoplasm)

9000. r_PAS_chr1-1_0237_SP_degradation
   26 H2O + 26 ATP + PAS_chr1-1_0237_sp → 26 H+ + 26 Phosphate + L-Glutamine + 26 ADP + L-Methionine + 3 L-Serine + 2 L-Alanine + L-Arginine + L-Lysine + L-Threonine + L-Cysteine + 3 L-Leucine + 4 L-Valine + 2 L-Isoleucine  (cytoplasm)

9001. r_PAS_chr1-1_0437_SP_degradation
   27 H2O + 27 ATP + PAS_chr1-1_0437_sp → 27 H+ + 27 Phosphate + 2 L-Glutamine + L-Glutamate + 27 ADP + L-Methionine + L-Serine + 2 L-Alanine + L-Aspartate + L-Asparagine + 2 L-Arginine + 3 L-Lysine + L-Tyrosine + 2 L-Threonine + 2 L-Leucine + L-Histidine + L-Isoleucine  (cytoplasm)